# Lysine biosynthesis - Cardinium endosymbiont of Oedothorax gibbosus
KEGG pathway ceng00300
Organism: Cardinium endosymbiont of Oedothorax gibbosus (Prokaryotes > Bacteria > Bacteroidota > Cardinium)
The steps and any description are KEGG's general ones. This genome's genes are matched to them by orthology.
Only part of this genome's gene assignments is listed here.
Class: Metabolism > Amino acid metabolism

Reactions:
- LL-2,6-Diaminoheptanedioate <=> meso-2,6-Diaminoheptanedioate (R02735, EC 5.1.1.7). Catalysed by diaminopimelate epimerase: dapF (CAOE_0799).
- meso-2,6-Diaminoheptanedioate => UDP-N-acetylmuramoyl-L-alanyl-gamma-D-glutamyl-meso-2,6-diaminopimelate. ATP + UDP-N-acetylmuramoyl-L-alanyl-D-glutamate + meso-2,6-Diaminoheptanedioate <=> ADP + Orthophosphate + UDP-N-acetylmuramoyl-L-alanyl-gamma-D-glutamyl-meso-2,6-diaminopimelate (R02788, EC 6.3.2.13). Catalysed by UDP-N-acetylmuramoyl-L-alanyl-D-glutamate--2,6-diaminopimelate ligase: murE (CAOE_0857).
- UDP-N-acetylmuramoyl-L-alanyl-gamma-D-glutamyl-meso-2,6-diaminopimelate => UDP-N-acetylmuramoyl-L-alanyl-D-glutamyl-6-carboxy-L-lysyl-D-alanyl-D-alanine. ATP + UDP-N-acetylmuramoyl-L-alanyl-gamma-D-glutamyl-meso-2,6-diaminopimelate + D-Alanyl-D-alanine <=> ADP + Orthophosphate + UDP-N-acetylmuramoyl-L-alanyl-D-glutamyl-6-carboxy-L-lysyl-D-alanyl-D-alanine (R04617, EC 6.3.2.10). Catalysed by Alr-MurF fusion protein: murF_alr (CAOE_0235A); UDP-N-acetylmuramoyl-tripeptide--D-alanyl-D-alanine ligase: murF (CAOE_0120).
